A KEGG organism pathway
Organism: Taylorella equigenitalis ATCC 35865 (Prokaryotes > Bacteria > Betaproteobacteria > Taylorella)
Genes are placed on KEGG's reference pathway by orthology. The organism may not use every step.

[Reactions]
  NADPH + Glutathione disulfide => NADP+ + Glutathione. 2 Glutathione + NADP+ <=> Glutathione disulfide + NADPH + H+ (R00115, EC 1.8.1.7). Catalysed by glutathione reductase (NADPH): KUI_0270.
  Glutathione => Cys-Gly + L-Glutamate. Glutathione + H2O <=> Cys-Gly + L-Glutamate (R00494, EC 3.4.19.13). Catalysed by gamma-glutamyltranspeptidase / glutathione hydrolase: ggt (KUI_0938).
  Cys-Gly => Glycine + L-Cysteine. Cys-Gly + H2O <=> L-Cysteine + Glycine (R00899, EC 3.4.11.1, 3.4.11.2, 3.4.13.-). Catalysed by leucyl aminopeptidase: pepA (KUI_0511); aminopeptidase N: pepN (KUI_0537); dipeptidase D: pepD (KUI_0587).
  Glutathione + L-Amino acid => (5-L-Glutamyl)-L-amino acid + Cys-Gly. Glutathione + L-Amino acid <=> Cys-Gly + (5-L-Glutamyl)-L-amino acid (R01262, EC 2.3.2.2). Catalysed by gamma-glutamyltranspeptidase / glutathione hydrolase: ggt.
  RX + Glutathione => R-S-Glutathione. RX + Glutathione <=> Halide + R-S-Glutathione (R03522, EC 2.5.1.18). Catalysed by glutathione S-transferase: KUI_1537.
  R-S-Glutathione => R-S-Cysteinylglycine + L-Glutamate. R-S-Glutathione + H2O <=> R-S-Cysteinylglycine + L-Glutamate (R03916, EC 2.3.2.2). Catalysed by gamma-glutamyltranspeptidase / glutathione hydrolase: ggt.
  R-S-Cysteinylglycine => S-Substituted L-cysteine + Glycine. R-S-Cysteinylglycine + H2O <=> S-Substituted L-cysteine + Glycine (R04951, EC 3.4.11.1, 3.4.11.2, 3.4.13.-). Catalysed by leucyl aminopeptidase: pepA; aminopeptidase N: pepN; dipeptidase D: pepD.
  NADP+ => NADPH. Isocitrate + NADP+ <=> 2-Oxoglutarate + CO2 + NADPH + H+ (R00267, EC 1.1.1.42). Catalysed by isocitrate dehydrogenase: icd (KUI_0425).
  Putrescine => Spermidine. S-Adenosylmethioninamine + Putrescine <=> 5'-Methylthioadenosine + Spermidine (R01920, EC 2.5.1.16). Catalysed by spermidine synthase: KUI_0830.
  Cadaverine => Aminopropylcadaverine. S-Adenosylmethioninamine + Cadaverine <=> 5'-Methylthioadenosine + Aminopropylcadaverine (R08359, EC 2.5.1.16). Catalysed by spermidine synthase: KUI_0830.

This pathway is Glutathione metabolism - Taylorella equigenitalis ATCC 35865.
KEGG pathway tea00480
Class: Metabolism > Metabolism of other amino acids
